# Fructose and mannose metabolism - Staphylococcus aureus subsp. aureus 6850 (MSSA)
KEGG pathway saue00051
Organism: Staphylococcus aureus subsp. aureus 6850 (MSSA) (Prokaryotes > Bacteria > Bacilli > Staphylococcus)
Genes are placed on KEGG's reference pathway by orthology. The organism may not use every step.
Class: Metabolism > Carbohydrate metabolism

[Reactions]
- D-Fructose 6-phosphate <=> D-Mannose 6-phosphate. D-Mannose 6-phosphate <=> D-Fructose 6-phosphate (R00772, EC 5.3.1.8). Catalysed by mannose-6-phosphate isomerase: manA1 (RSAU_001980), manA2 (RSAU_002485).
- D-Fructose => D-Fructose 6-phosphate. ATP + D-Fructose <=> ADP + D-Fructose 6-phosphate (R00760, EC 2.7.1.4). Catalysed by fructokinase: pfkB (RSAU_001873).
- D-Fructose 6-phosphate => D-Fructose 1,6-bisphosphate. ATP + D-Fructose 6-phosphate <=> ADP + D-Fructose 1,6-bisphosphate (R00756, EC 2.7.1.11). Catalysed by 6-phosphofructokinase 1: pfkA (RSAU_001556).
- D-Fructose 1,6-bisphosphate => D-Fructose 6-phosphate. D-Fructose 1,6-bisphosphate + H2O <=> D-Fructose 6-phosphate + Orthophosphate (R00762, EC 3.1.3.11). Catalysed by fructose-1,6-bisphosphatase III: fbp (RSAU_002357).
- D-Fructose 1,6-bisphosphate <=> D-Glyceraldehyde 3-phosphate. D-Fructose 1,6-bisphosphate <=> Glycerone phosphate + D-Glyceraldehyde 3-phosphate (R01068, EC 4.1.2.13). Catalysed by fructose-bisphosphate aldolase, class I: fda (RSAU_002447); fructose-bisphosphate aldolase, class II: fbaA (RSAU_001963).
- D-Glyceraldehyde 3-phosphate <=> Glycerone phosphate (R01015, EC 5.3.1.1). Catalysed by triosephosphate isomerase (TIM): tpiA (RSAU_000752).
- D-Fructose 1-phosphate <=> Glycerone phosphate + D-Glyceraldehyde (R02568, EC 4.1.2.13). Catalysed by fructose-bisphosphate aldolase, class I: fda; fructose-bisphosphate aldolase, class II: fbaA.
- D-Fructose 1-phosphate => D-Fructose 1,6-bisphosphate. ATP + D-Fructose 1-phosphate <=> ADP + D-Fructose 1,6-bisphosphate (R13203, EC 2.7.1.56). Catalysed by 1-phosphofructokinase: fruB (RSAU_000674).
- D-Fructose => D-Fructose 1-phosphate. Protein N(pi)-phospho-L-histidine + D-Fructose <=> Protein histidine + D-Fructose 1-phosphate (R03232, EC 2.7.1.202). Catalysed by fructose PTS system EIIBC or EIIC component: fruA (RSAU_000675).
- D-Mannose => D-Mannose 6-phosphate. Protein N(pi)-phospho-L-histidine + D-Mannose <=> Protein histidine + D-Mannose 6-phosphate (R02630, EC 2.7.1.191). Catalysed by mannose PTS system EIIBCA component: RSAU_002484.
- D-Sorbitol <=> D-Fructose. D-Sorbitol + NAD+ <=> D-Fructose + NADH + H+ (R00875, EC 1.1.1.14). Catalysed by L-iditol 2-dehydrogenase: gutB (RSAU_000193), RSAU_000194.
- D-Mannitol 1-phosphate <=> D-Fructose 6-phosphate. D-Mannitol 1-phosphate + NAD+ <=> D-Fructose 6-phosphate + NADH + H+ (R00758, EC 1.1.1.17). Catalysed by mannitol-1-phosphate 5-dehydrogenase: mtlD (RSAU_001995).
- Mannitol => D-Mannitol 1-phosphate. Protein N(pi)-phospho-L-histidine + Mannitol <=> Protein histidine + D-Mannitol 1-phosphate (R02704, EC 2.7.1.197). Catalysed by mannitol PTS system EIIA component: mtlA (RSAU_001994); mannitol PTS system EIICBA or EIICB component: mtlF (RSAU_001992).
